One subsystem of AGORA2 Enterococcus faecalis B1327, a genome-scale metabolic model of Enterococcus faecalis B1327, version 2.01: 11 reactions and 14 genes.

- D-Erythrose 4-phosphate + H2O + Phosphoenolpyruvate → 2-Dehydro-3-deoxy-D-arabino-heptonate 7-phosphate + phosphate in the cytosol. 3-deoxy-D-arabino-heptulosonate 7-phosphate synthetase (EC 4.1.2.15), encoded by unknown genes and QAI_RS10470.
- 2-Dehydro-3-deoxy-D-arabino-heptonate 7-phosphate → 3-Dehydroquinate + phosphate in the cytosol. 3-dehydroquinate synthase (EC 4.2.3.4), encoded by QAI_RS10475.
- 3-Dehydroquinate → 3-Dehydroshikimate + H2O in the cytosol. 3-dehydroquinate dehydratase, irreversible (EC 4.2.1.10), encoded by QAI_RS11270.
- 3-Dehydroshikimate + H+ + NADPH ⇌ NADP+ + Shikimate in the cytosol. shikimate dehydrogenase (EC 1.1.1.25), encoded by QAI_RS10465.
- ATP + Shikimate → ADP + H+ + Shikimate 5-phosphate in the cytosol. shikimate kinase (EC 2.7.1.71), encoded by 1151210.3.1253_1.peg.
- Phosphoenolpyruvate + Shikimate 5-phosphate ⇌ 5-O-(1-Carboxyvinyl)-3-phosphoshikimate + phosphate in the cytosol. 3-phosphoshikimate 1-carboxyvinyltransferase (EC 2.5.1.19), encoded by 1151210.3.1252.peg.
- 5-O-(1-Carboxyvinyl)-3-phosphoshikimate → chorismate + phosphate in the cytosol. chorismate synthase (EC 4.2.3.5), encoded by 1151210.3.1250.peg.
- chorismate → Prephenate in the cytosol. chorismate mutase (EC 5.4.99.5), encoded by 1151210.3.2533_10.peg or 1151210.3.3078_10.peg or 1151210.3.772_10.peg.
- L-Arogenate + Oxaloacetate ⇌ L-aspartate + Prephenate in the cytosol. L-arogenate:2-oxoglutarate aminotransferase (EC 2.6.1.57), encoded by 1151210.3.1962_21.peg or 1151210.3.2994_21.peg or 1151210.3.606_21.peg.
- H+ + Prephenate → CO2 + H2O + keto-phenylpyruvate in the cytosol. prephenate dehydratase (EC 4.2.1.51), encoded by 1151210.3.1254_13.peg.
- 2-Oxoglutarate + L-phenylalanine ⇌ L-glutamate + keto-phenylpyruvate in the cytosol. Phenylalanine Transaminase (EC 2.6.1.1, 2.6.1.42, 2.6.1.5, 2.6.1.57, 2.6.1.58, 2.6.1.9), encoded by 1151210.3.1962_21.peg or 1151210.3.2994_21.peg or 1151210.3.606_21.peg.

Genes: 1151210.3.2533_10.peg, 1151210.3.3078_10.peg, 1151210.3.772_10.peg, 1151210.3.1250.peg, QAI_RS10470, QAI_RS10475, QAI_RS11270, 1151210.3.1962_21.peg, 1151210.3.2994_21.peg, 1151210.3.606_21.peg, 1151210.3.1254_13.peg, 1151210.3.1252.peg, QAI_RS10465, 1151210.3.1253_1.peg

Subsystem: Phenylalanine metabolism